# Cardiolipin Biosynthesis CL(i-12:0/a-17:0/i-20:0/i-24:0)[rac] (SMP0546888)

Organism: Bos taurus
Category: Metabolite Pathway / Metabolic
Propagated by homology from SMP0367784

## Summary
Cardiolipin (CL) is an important component of the inner mitochondrial membrane where it constitutes about 20% of the total lipid composition. It is essential for the optimal function of numerous enzymes that are involved in mitochondrial energy metabolism (Wikipedia). Cardiolipin biosynthesis occurs mainly in the mitochondria, but there also exists an alternative synthesis route for CDP-diacylglycerol that takes place in the endoplasmic reticulum. This second route may supplement this pathway. All membrane-localized enzymes are coloured dark green in the image. First, dihydroxyacetone phosphate (or glycerone phosphate) from glycolysis is used by the cytosolic enzyme glycerol-3-phosphate dehydrogenase [NAD(+)] to synthesize sn-glycerol 3-phosphate. Second, the mitochondrial outer membrane enzyme glycerol-3-phosphate acyltransferase esterifies an acyl-group to the sn-1 position of sn-glycerol 3-phosphate to form 1-acyl-sn-glycerol 3-phosphate (lysophosphatidic acid or LPA). Third, the enzyme 1-acyl-sn-glycerol-3-phosphate acyltransferase converts LPA into phosphatidic acid (PA or 1,2-diacyl-sn-glycerol 3-phosphate) by esterifying an acyl-group to the sn-2 position of the glycerol backbone. PA is then transferred to the inner mitochondrial membrane to continue cardiolipin synthesis. Fourth, magnesium-dependent phosphatidate cytidylyltransferase catalyzes the conversion of PA into CDP-diacylglycerol. Fifth, CDP-diacylglycerol--glycerol-3-phosphate 3-phosphatidyltransferase synthesizes phosphatidylglycerophosphate (PGP). Sixth, phosphatidylglycerophosphatase and protein-tyrosine phosphatase dephosphorylates PGP to form phosphatidylglycerol (PG). Last, cardiolipin synthase catalyzes the synthesis of cardiolipin by transferring a phosphatidyl group from a second CDP-diacylglycerol to PG. It requires a divalent metal cation cofactor.

## Reactions among these elements
1. Dihydroxyacetone phosphate + NADH => Glycerol 3-phosphate + NAD; enzyme: Glycerol-3-phosphate dehydrogenase [NAD(+)], cytoplasmic (GPD1)
2. Isododecanoyl-CoA + Glycerol 3-phosphate => Coenzyme A + LysoPA(i-12:0/0:0); enzyme: Glycerol-3-phosphate acyltransferase
3. LysoPA(i-12:0/0:0) + Anteisoheptadecanoyl-CoA => PA(i-12:0/a-17:0) + Coenzyme A; enzyme: 1-Acyl-sn-glycerol-3-phosphate acyltransferase epsilon
4. Cytidine triphosphate + PA(i-12:0/a-17:0) => Pyrophosphate + CDP-DG(i-12:0/a-17:0); enzyme: Phosphatidate cytidylyltransferase 2
5. CDP-DG(i-12:0/a-17:0) + Glycerol 3-phosphate => PGP(i-12:0/a-17:0) + Cytidine monophosphate; enzyme: CDP-diacylglycerol--glycerol-3-phosphate 3-phosphatidyltransferase, mitochondrial

## Proteins
Glycerol-3-phosphate dehydrogenase [NAD(+)], cytoplasmic (GPD1, Q5EA88); Glycerol-3-phosphate dehydrogenase [NAD(+)], cytoplasmic (GPD1, Q2HJE6); Phosphatidate cytidylyltransferase 2 (CDS2, A0JNC1); CDP-diacylglycerol--glycerol-3-phosphate 3-phosphatidyltransferase, mitochondrial (PGS1, Q2KJ28); Glycerol-3-phosphate acyltransferase; 1-Acyl-sn-glycerol-3-phosphate acyltransferase epsilon; Phosphatidylglycerophosphatase and protein-tyrosine phosphatase 1; Cardiolipin synthase

## Genes in the diagram
GPAM, AGPAT4, PTPMT1, CRLS1

## Metabolites
Anteisoheptadecanoyl-CoA; CDP-DG(i-12:0/a-17:0); CDP-DG(i-20:0/i-24:0); Coenzyme A; Cytidine monophosphate; Cytidine triphosphate; Dihydroxyacetone phosphate; Glycerol 3-phosphate; Hydrogen Ion; Isododecanoyl-CoA; LysoPA(i-12:0/0:0); NAD; NADH; PA(i-12:0/a-17:0); PG(16:0/16:0); PGP(i-12:0/a-17:0); Phosphate; Pyrophosphate; Water

## References
PMID 16305752, PMID 16276094, PMID 19393038